Organism: Saccharomyces cerevisiae
Category: Metabolite Pathway / Metabolic

Description:
The biosynthesis of cardiolipin (CL) begins in the endoplasmic reticulum. Glycerone phosphate interacts with an NADPH resulting in the release of NADP and glycerol 3-phosphate. Glycerol 3-phosphate reacts with glycerol-3-phosphate O-acyltransferase resulting in the release of 1-acyl-sn-glycerol 3-phosphate (lysophosphatidic acid or LysoPA). The resulting compound reacts with an acyl-CoA via lysophosphatidate acyltransferase, resulting in the release of a phosphatidic acid (PA or 1,2-diacyl-sn-glycerol 3-phosphate). Phosphatidic acid is transported to the mitochondrial outer membrane. Once in, it gets transported into the mitochondrial inner membrane. The phosphatidic acid reacts with cytidine triphosphate through a phosphatidate cytidyltransferase resulting in the release of a CDP-diacylglycerol (CDP-DG). The resulting compound reacts with a glycerol 3-phosphate through a CDP-diacylglycerol-glycerol-3-phosphate 3-phosphatidyltransferase resulting in the release of cytidine monophosphate and phosphatidylglycerophosphate (PGP). PGP reacts with phosphatidylglycerophosphatase GEP4 resulting in the release of phosphatidylglycerol (PG). PG reacts with a CDP-DG through a cardiolipin synthase resulting in the release of CL and cytidine monophosphate. Cardiolipin remodelling begins with the removal of an acyl chain to form 1-monolysocardiolipin (1-MLCL) via the lipase Cld1p. This is followed by the enzyme Taz1p transferring an acyl chain from a phospholipid (e.g. phosphatidylcholine) to reform cardiolipin.

Proteins:
Glycerol-3-phosphate O-acyltransferase 2 (GPT2, P36148); Glycerol-3-phosphate O-acyltransferase 1 (SCT1, P32784); acyl-CoA:lyso-phospholipid acyltransferase (ALE1, Q08548); Probable 1-acyl-sn-glycerol-3-phosphate acyltransferase (SLC1, P33333); Lipase 4 (TGL4, P36165); Lysophosphatidic acid:oleoyl-CoA acyltransferase 1 (LOA1, Q06508); Lipase 5 (TGL5, Q12043); CDP-diacylglycerol--glycerol-3-phosphate 3-phosphatidyltransferase (PGS1, P25578); Phosphatidate cytidylyltransferase, mitochondrial (TAM41, P53230); Phosphatidylglycerophosphatase GEP4, mitochondrial (GEP4, P38812); Protein UPS1, mitochondrial (UPS1, Q05776); Mitochondrial distribution and morphology protein 34 (MDM34, P53083); Phosphatidate cytidylyltransferase (CDS1, P38221); Mitochondrial distribution and morphology protein 35 (MDM35, O60200); Maintenance of mitochondrial morphology protein 1 (MMM1, P41800); Mitochondrial distribution and morphology protein 10 (MDM10, P18409); Mitochondrial distribution and morphology protein 12 (MDM12, Q92328); Cardiolipin synthase (CMP-forming) (CRD1, Q07560); lipase Cldp1 (CENPK1137D_3078, N1P9W4); transacylase Taz1p (CENPK1137D_1833, N1NWI7)

Metabolites:
(2E)-Hexadecenoyl-CoA; 1-MLCL(0:0/16:0/16:0/16:0); 1-palmitoylglycerol 3-phosphate; 2-MLCL(16:0/16:0/16:0/0:0); CDP-DG(10:0/12:0); CDP-DG(24:1(11Z)/26:1(9Z)); CL(10:0/12:0/24:1(11Z)/26:1(9Z)); Coenzyme A; Cytidine monophosphate; Cytidine triphosphate; Glycerol 3-phosphate; Glycerone phosphate; Hydrogen Ion; NADP; NADPH; PA(10:0/12:0); PG(16:0/16:0); PGP(16:0/16:0); Palmityl-CoA; Phosphate; Pyrophosphate; Water

Reactions:
1. Hydrogen Ion + Glycerone phosphate + NADPH => NADP + Glycerol 3-phosphate
2. (2E)-Hexadecenoyl-CoA + Glycerol 3-phosphate => Coenzyme A + 1-palmitoylglycerol 3-phosphate; catalysed by Glycerol-3-phosphate O-acyltransferase (GPT2, SCT1)
3. Palmityl-CoA + 1-palmitoylglycerol 3-phosphate => Coenzyme A + PA(10:0/12:0); catalysed by oleoyl-CoA: lysophosphatidate acyltransferase (LOA1, ALE1, TGL4, SLC1, TGL5)
4. Transport: PA(10:0/12:0) [Endoplasmic Reticulum] => PA(10:0/12:0) [Mitochondrial Outer Membrane]; transporter: ERMES COMPLEX (MMM1, MDM12, MDM10, MDM34)
5. Transport: PA(10:0/12:0) [Mitochondrial Outer Membrane] => PA(10:0/12:0) [Inner Membrane]; transporter: Ups1/Mdm35p heterodimer (UPS1, MDM35)
6. PA(10:0/12:0) + Cytidine triphosphate + Hydrogen Ion => CDP-DG(10:0/12:0) + Pyrophosphate; catalysed by Phosphatidate cytidylyltransferase (CDS1, TAM41); EC 2.7.7.41
7. CDP-DG(10:0/12:0) + Glycerol 3-phosphate => Cytidine monophosphate + PGP(16:0/16:0) + Hydrogen Ion; catalysed by CDP-diacylglycerol--glycerol-3-phosphate 3-phosphatidyltransferase (PGS1); EC 2.7.8.5
8. Water + PGP(16:0/16:0) => PG(16:0/16:0) + Phosphate; catalysed by Phosphatidylglycerophosphatase GEP4, mitochondrial (GEP4); EC 3.1.3.27
9. PG(16:0/16:0) + CDP-DG(24:1(11Z)/26:1(9Z)) => Cytidine monophosphate + CL(10:0/12:0/24:1(11Z)/26:1(9Z)) + Hydrogen Ion; catalysed by Cardiolipin synthase (CMP-forming) (CRD1); EC 2.7.8.41
10. CL(10:0/12:0/24:1(11Z)/26:1(9Z)) => CL(10:0/12:0/24:1(11Z)/26:1(9Z)) (the change is not specified)
11. CL(10:0/12:0/24:1(11Z)/26:1(9Z)) => 1-MLCL(0:0/16:0/16:0/16:0); catalysed by lipase Cldp1 (CENPK1137D_3078)
12. 1-MLCL(0:0/16:0/16:0/16:0) => 2-MLCL(16:0/16:0/16:0/0:0)
13. 2-MLCL(16:0/16:0/16:0/0:0) => 2-MLCL(16:0/16:0/16:0/0:0) (the change is not specified)
14. 2-MLCL(16:0/16:0/16:0/0:0) => CL(10:0/12:0/24:1(11Z)/26:1(9Z)); catalysed by transacylase Taz1p (CENPK1137D_1833)

References:
PMID 8196651, PMID 7961476, PMID 15210723, PMID 7476212, PMID 8789261, PMID 9169874, PMID 11544256, PMID 8196765, PMID 24374639, PMID 7608137, PMID 1332308, PMID 8972579, PMID 8203164

Pathway: Cardiolipin Biosynthesis CL(10:0/12:0/24:1(11Z)/26:1(9Z)) (SMP0003203, PW004001)